One subsystem of Path2Models BMID000000142563, a genome-scale metabolic model of Staphylococcus warneri (strain SG1): 1 reaction and 6 genes.
The model assigns no subsystems; reactions are grouped by the KEGG pathway of their KEGG reaction, so a group may be only a fragment of its pathway. Arrows are two-way because the pipeline did not curate directions.

1. Acetyl-CoA:carbon-dioxide ligase (ADP-forming), EC 6.4.1.2
   H(+) + malonyl-CoA(5-) + ADP + phosphate <-> acetyl-CoA(4-) + ATP + bicarbonate  (intracellular)
   Genes: A284_05290 or A284_05295 or A284_05705 or A284_05710 or A284_06095 or A284_06100
   KEGG R00742

Genes: A284_05290, A284_05295, A284_05705, A284_05710, A284_06095, A284_06100

Subsystem: Aflatoxin biosynthesis